Amino Acid Metabolism in an organism or community that the file does not name
Subsystem of SRR9206014.asm1 (Gibbons-Lab/2021_microbiome_course_data), a genome-scale metabolic model of an organism or community that the file does not name. It holds 32 reactions and 23 genes.
The model file names no subsystems; reactions are grouped by the subsystem or pathway that their identifiers have in BiGG, VMH, KEGG or MetaCyc, so a group may be only a fragment of its pathway.

1. 2-Acetolactate methylmutase (2ACLMM)
   (S)-2-Acetolactate -> 2-Oxo-3-hydroxyisovalerate  (cytosol)
   Genes: k141_26_56

2. (R)-2,3-Dihydroxy-3-methylbutanoate:NADP+ oxidoreductase (KARA4)
   (R)-2,3-Dihydroxy-3-methylbutanoate + Nicotinamide adenine dinucleotide phosphate <-> 2-Oxo-3-hydroxyisovalerate + H+ + Nicotinamide adenine dinucleotide phosphate - reduced  (cytosol)
   Genes: k141_26_56

3. 2 methylbutanal dehydrogenase acid forming (2MBALDH)
   2 methylbutyraldehyde + H2O + Nicotinamide adenine dinucleotide <-> 2 methyl butanoic acid + 2 H+ + Nicotinamide adenine dinucleotide - reduced  (cytosol)

4. Acetolactate synthase (ACLS_b), EC 2.2.1.6
   (S)-2-Acetolactate + Thiamine diphosphate <-> Hydroxy ethyl Thiamin diphosphate + Pyruvate  (cytosol)
   Genes: k141_26_52

5. O3-Acetyl-L-serine acetate-lyase (adding hydrogen sulfide) (ACSERHS)
   O-Acetyl-L-serine + Reduced thioredoxin + Thiosulfate -> Acetate + L-Cysteine + Sulfite + Oxidized thioredoxin + H+  (cytosol)
   Genes: k141_50_39

6. Aspartate transaminase (ASPTA4)
   2-Oxoglutarate + L-Cysteine -> L-Glutamate + Mercaptopyruvate  (cytosol)
   Genes: k141_23_99

7. L-alanine dehydrogenase (ALAD_L), EC 1.4.1.1
   L-Alanine + H2O + Nicotinamide adenine dinucleotide -> H+ + Nicotinamide adenine dinucleotide - reduced + Ammonium + Pyruvate  (cytosol)
   Genes: k141_52_339

8. Aspartate-semialdehyde dehydrogenase (ASAD_1)
   4-Phospho-L-aspartate + Nicotinamide adenine dinucleotide phosphate - reduced + H+ <-> L-Aspartate 4-semialdehyde + Nicotinamide adenine dinucleotide phosphate + Phosphate  (cytosol)
   Genes: k141_23_234

9. Carboxyspermidine dehydrogenase (CSPMDDH), EC 1.5.1.43
   L-Aspartate 4-semialdehyde + H+ + Nicotinamide adenine dinucleotide phosphate - reduced + Putrescine -> Carboxyspermidine + H2O + Nicotinamide adenine dinucleotide phosphate  (cytosol)
   Genes: k141_38_7

10. Carboxynorspermidine decarboxylase (CSPMDDC), EC 4.1.1.96
   Carboxyspermidine + H+ -> CO2 + Spermidine  (cytosol)
   Genes: k141_42_196

11. Carbamoyl-phosphate synthase (glutamine-hydrolysing) (CBPS_1)
   2 ATP + L-Glutamine + H2O + Bicarbonate -> 2 ADP + Carbamoyl phosphate + L-Glutamate + 2 H+ + Phosphate  (cytosol)
   Genes: k141_42_95 and k141_42_96

12. Cystathionine gamma-lyase (CYSGL)
   O-Acetyl-L-serine + L-Homocysteine -> Acetate + L-Cystathionine + H+  (cytosol)
   Genes: k141_52_215

13. 3-deoxy-D-arabino-heptulosonate 7-phosphate synthetase (DDPA_1)
   D-Erythrose 4-phosphate + H2O + Phosphoenolpyruvate -> 2-Dehydro-3-deoxy-D-arabino-heptonate 7-phosphate + Phosphate  (cytosol)
   Genes: k141_17_124

14. Homocitrate synthase (HCITS)
   Acetyl-CoA + 2-Oxoglutarate + H2O + 2 H+ -> Coenzyme A + 2 Hydroxybutane 1 2 4 tricarboxylate C7H7O7  (cytosol)
   Genes: k141_47_100 or k141_47_96

15. 3-isopropylmalate dehydrogenase (IPMD_1)
   3-Carboxy-2-hydroxy-4-methylpentanoate + Nicotinamide adenine dinucleotide -> (2S)-2-isopropyl-3-oxosuccinate + H+ + Nicotinamide adenine dinucleotide - reduced  (cytosol)
   Genes: k141_47_95

16. (2S)-2-isopropyl-3-oxosuccinate decarboxylation (spontaneous) (IPMD2)
   (2S)-2-isopropyl-3-oxosuccinate + H+ -> 4-Methyl-2-oxopentanoate + CO2  (cytosol)

17. L-Aspartate 2-oxoglutarate aminotransferase (LASP2OA)
   L-Arogenate + Oxaloacetate <-> L-Aspartate + Prephenate + H+  (cytosol)
   Genes: k141_42_228

18. Argininosuccinate synthase, reversible (ARGSS2)
   L-Aspartate + ATP + L-Citrulline -> AMP + N(omega)-(L-Arginino)succinate + Diphosphate + H+  (cytosol)
   Genes: k141_23_159

19. LL-diaminopimelate aminotransferase (LDAPAT), EC 2.6.1.83
   LL-2,6-Diaminoheptanedioate + 2-Oxoglutarate -> L-Glutamate + H2O + H+ + 2,3,4,5-Tetrahydrodipicolinate  (cytosol)
   Genes: k141_42_86

20. L-Histidinol NAD oxidoreductase (LHISO)
   L-Histidinol + Nicotinamide adenine dinucleotide -> H+ + L-Histidinal + Nicotinamide adenine dinucleotide - reduced  (cytosol)
   Genes: k141_48_128

21. L-Histidinal NAD oxidoreductase (LHIST)
   H2O + L-Histidinal + Nicotinamide adenine dinucleotide -> 2 H+ + L-Histidine + Nicotinamide adenine dinucleotide - reduced  (cytosol)
   Genes: k141_48_128

22. Phosphoribosyl-ATP pyrophosphatase (PRATPP_1)
   H2O + 1-(5-Phosphoribosyl)-ATP -> Diphosphate + 1-(5-Phosphoribosyl)-AMP + H+  (cytosol)
   Genes: k141_12_145

23. 2 oxobutanoyl coa phosphotransacetylation (PTAILE)
   2-Methylbutanoyl-CoA + Phosphate -> 2 methylbutanoyl p + Coenzyme A  (cytosol)
   Genes: k141_23_200

24. 2 methylbutanoyl p acyl kinase (ACKILE)
   2 methylbutanoyl p + ADP -> 2 methyl butanoic acid + ATP  (cytosol)
   Genes: k141_23_199

25. Isovaleryl coa phosphotransacetylation (PTALEU)
   Isovaleryl-CoA + Phosphate -> Coenzyme A + Isovaleryl phosphate  (cytosol)
   Genes: k141_23_200

26. Isovaleryl p acyl kinase (ACKLEU)
   ADP + Isovaleryl phosphate -> 3 methylbutanoic acid + ATP  (cytosol)
   Genes: k141_23_199

27. Isobutyryl phosphotransacetylase (PTAVAL)
   Isobutyryl-CoA + Phosphate -> Coenzyme A + Isobutyryl phosphate  (cytosol)
   Genes: k141_23_200

28. Isobutyryl p acyl kinase (ACKVAL)
   ADP + Isobutyryl phosphate -> 2 methylpropanoic acid + ATP  (cytosol)
   Genes: k141_23_199

29. 2 methylpropanoic acid transport H symport (2MPAt6)
   2 methylpropanoic acid [cytosol] + H+ [cytosol] <-> 2 methylpropanoic acid [extracellular space] + H+ [extracellular space]

30. Phospho-threonine phosphatase (PTHRP)
   H2O + L-Threonine O-3-phosphate <-> Phosphate + L-Threonine  (cytosol)

31. Shikimate kinase (SHKK_1)
   ATP + Shikimate -> ADP + Shikimate 5-phosphate + H+  (cytosol)
   Genes: k141_39_2

32. Phosphoserine:homoserine phosphotransferase (STPT1)
   L-Homoserine + O-Phospho-L-serine -> O-Phospho-L-homoserine + L-Serine  (cytosol)